A KEGG organism pathway
Organism: Burkholderia cenocepacia DDS 22E-1 (Prokaryotes > Bacteria > Betaproteobacteria > Burkholderia)
Projected from a reference pathway through KEGG orthologs, so not all of it need apply to this organism.

Reactions:
  Anthraniloyl-CoA => 2-Methylquinolin-4-ol. Anthraniloyl-CoA + 2 Malonyl-CoA <=> 2-Methylquinolin-4-ol + 3 CO2 + 3 CoA (R12049, EC 2.3.1.-). Catalysed by acyl carrier protein: acpP (DM39_962), DM39_2851.
  Phosphoenolpyruvate <=> 3-Phosphonopyruvate (R00661, EC 5.4.2.9). Catalysed by phosphoenolpyruvate phosphomutase: aepX (DM39_3753).
  3-Phosphonopyruvate => Phosphonoacetaldehyde. 3-Phosphonopyruvate <=> Phosphonoacetaldehyde + CO2 (R04053, EC 4.1.1.82). Catalysed by phosphonopyruvate decarboxylase: aepY (DM39_3754).

This pathway is Biosynthesis of various antibiotics - Burkholderia cenocepacia DDS 22E-1.
KEGG pathway bcen00998
Class: Metabolism > Biosynthesis of other secondary metabolites
